One subsystem of The Consensus Genome-Scale Metabolic Model of Yeast (hongzhonglu/digital_cell_course), a genome-scale metabolic model of Saccharomyces cerevisiae S288C: 8 reactions and 7 genes.

- acetyl-CoA + L-glutamate <-> CoA + H+ + N-acetyl-L-glutamate in the mitochondrion. N-acteylglutamate synthase (EC 2.3.1.1, 2.3.1.35), encoded by ARG2 or ARG7.
- ATP + N-acetyl-L-glutamate -> ADP + N-acetyl-L-gamma-glutamyl phosphate in the mitochondrion. acetylglutamate kinase (EC 1.2.1.38, 2.7.2.8), encoded by ARG56.
- H+ + N-acetyl-L-gamma-glutamyl phosphate + NADPH -> 2-acetamido-5-oxopentanoate + NADP(+) + phosphate in the mitochondrion. N-acetyl-g-glutamyl-phosphate reductase (EC 1.2.1.38, 2.7.2.8), encoded by ARG56.
- 2-acetamido-5-oxopentanoate + L-glutamate -> 2-oxoglutarate + N(2)-acetyl-L-ornithine in the mitochondrion. acteylornithine transaminase (EC 2.6.1.11), encoded by ARG8.
- L-glutamate + N(2)-acetyl-L-ornithine -> N-acetyl-L-glutamate + ornithine in the mitochondrion. ornithine transacetylase (EC 2.3.1.1, 2.3.1.35), encoded by ARG7.
- carbamoyl phosphate + ornithine -> H+ + L-citrulline + phosphate in the cytoplasm. ornithine carbamoyltransferase (EC 2.1.3.3), encoded by ARG3.
- ATP + L-aspartate + L-citrulline <-> (N(omega)-L-arginino)succinic acid + AMP + diphosphate + H+ in the cytoplasm. argininosuccinate synthase (EC 6.3.4.5), encoded by ARG1. PMID 35347. MetaNetX ID curated (PR #220)
- (N(omega)-L-arginino)succinic acid <-> fumarate + L-arginine in the cytoplasm. argininosuccinate lyase (EC 4.3.2.1), encoded by ARG4. MetaNetX ID curated (PR #220)

Genes: ARG56, ARG8, ARG4, ARG1, ARG2, ARG7, ARG3

Subsystem: Arginine biosynthesis